seed:Arginine and Ornithine Degradation/Ornithine to Putrescine in Escherichia coli K-12
Subsystem of Escherichia coli str. K-12 substr. MG1655 merged with RP_model_1_1 (brsynth/rptools), a genome-scale metabolic model of Escherichia coli K-12. It holds 13 reactions and 16 genes.
The model file names no subsystems; reactions are grouped by the subsystem or pathway that their identifiers have in BiGG, VMH, KEGG or MetaCyc, so a group may be only a fragment of its pathway.

reaction | equation | compartment | EC | gene rule | PMID
R65B6F499 | 1-pyrroline-5-carboxylate + 2 H2O + NAD(+) → H(+) + NADH + L-glutamate | cytoplasm | 1.5.1.12 | PUTA_ECOLI | -
RA9996BE5 | H(+) + NH4(+) + 2-oxoglutarate + NADPH ⇌ H2O + NADP(+) + L-glutamate | cytoplasm | 1.4.1.13, 1.4.1.3, 1.4.1.4 | DHE4_ECOLI | -
R99B31807 | H(+) + L-arginine → CO2 + agmatine | cytoplasm | 4.1.1.19 | ADIA_ECOLI | -
R4938DB0B | H2O + agmatine → urea + putrescine | cytoplasm | 3.5.3.11 | SPEB_ECOLI | -
RCAF4B249 | putrescine + 2-oxoglutarate → 4-aminobutanal + L-glutamate | cytoplasm | 2.6.1.29, 2.6.1.82 | PAT_ECOLI | -
RA760988D | H(+) + L-ornithine → putrescine + CO2 | cytoplasm | 4.1.1.17 | DCOR_ECOLI or DCOS_ECOLI | -
RBD7AEB7B | H(+) + L-arginine → CO2 + agmatine | periplasmic space | 4.1.1.19 | SPEA_ECOLI | -
RDD32633E | L-arginine + succinyl-CoA → H(+) + CoA + N(2)-(3-carboxylatopropionyl)-L-arginine(1-) | cytoplasm | 2.3.1.109 | ASTA_ECOLI | -
R1D836B93 | 2 H(+) + N(2)-(3-carboxylatopropionyl)-L-arginine(1-) + 2 H2O → N(2)-succinyl-L-ornithinate(1-) + CO2 + 2 NH4(+) | cytoplasm | 3.5.3.23 | ASTB_ECOLI | -
RB84E9B93 | N(2)-succinyl-L-ornithinate(1-) + 2-oxoglutarate → N-succinyl-L-glutamic 5-semialdehyde(2-) + L-glutamate | cytoplasm | 2.6.1.81 | ASTC_ECOLI | -
REA71AEC6 | N-succinyl-L-glutamic 5-semialdehyde(2-) + H2O + NAD(+) → 2 H(+) + NADH + N-(3-carboxylatopropanoyl)-L-glutamate(3-) | cytoplasm | 1.2.1.71 | ASTD_ECOLI | -
R6DF305B9 | N-(3-carboxylatopropanoyl)-L-glutamate(3-) + H2O → succinate + L-glutamate | cytoplasm | 3.5.1.96 | ASTE_ECOLI | -
R1D273CBA | CO2 + NH4(+) + ATP ⇌ 2 H(+) + carbamoyl phosphate + ADP | cytoplasm | 2.7.2.2 | ARCC_ECOLI or ARCL_ECOLI or ARCM_ECOLI | -

Genes: ARCC_ECOLI, ARCL_ECOLI, ARCM_ECOLI, ASTB_ECOLI, SPEB_ECOLI, PUTA_ECOLI, ASTE_ECOLI, ADIA_ECOLI, DCOR_ECOLI, DCOS_ECOLI, DHE4_ECOLI, ASTC_ECOLI, SPEA_ECOLI, PAT_ECOLI, ASTA_ECOLI, ASTD_ECOLI